AGORA2 Shigella flexneri 2002017, a genome-scale metabolic model of Shigella flexneri 2002017: subsystems with one or two reactions

- 4-hydroxybenzoate + H+ ⇌ CO2 + Phenol in the cytosol. 4 hydroxybenzoate carboxy lyase phenol forming, encoded by g.2556.peg.4836.
- 4-nitrophenyl phosphate(2-) + H2O → H+ + phosphate + 4-Hydroxynitrobenzene, p-Nitrophenol in the cytosol. 4-Nitrophenyl phosphate phosphohydrolase (EC 3.1.3.1, 3.1.3.2, 3.1.3.41), encoded by g.2556.peg.1152.
Subsystem: Aminobenzoate degradation

- D-arabino-6-Phospho-hex-3-ulose ⇌ D-Fructose 6-phosphate in the cytosol. 6-phospho-3-hexuloisomerase (EC 5.3.1.27), encoded by g.2556.peg.3560 or g.2556.peg.3110.
Subsystem: Methane metabolism

- H2O + Isochorismate → 2,3-Dihydro-2,3-dihydroxybenzoate + Pyruvate in the cytosol. isochorismatase (EC 3.3.2.1), encoded by g.2556.peg.5452.
- 2,3-Dihydro-2,3-dihydroxybenzoate + NAD+ ⇌ 2,3-Dihydroxybenzoate + H+ + NADH in the cytosol. 2,3-dihydro-2,3-dihydroxybenzoate dehydrogenase (EC 1.3.1.28), encoded by g.2556.peg.5055.
Subsystem: Biosynthesis of siderophore group nonribosomal peptides

- dTTP + D-Glucose 1-phosphate + H+ → dTDP-glucose(2-) + Diphosphate in the cytosol. Glucose-1-Phosphate Thymidylyltransferase (EC 2.7.7.24), encoded by g.2556.peg.3337 or g.2556.peg.1259.
- dTDP-glucose(2-) → dTDP-4-dehydro-6-deoxy-alpha-D-glucose(2-) + H2O in the cytosol. DTDPglucose 4, 6-Dehydratase (EC 4.2.1.46), encoded by g.2556.peg.3552 or g.2556.peg.1269.
Subsystem: Nucleotide sugar metabolism

- H2O + Lactulose → D-Fructose + D-Galactose in the cytosol. B-galactosidase (Lactulose), encoded by 591020.3.3683_12.peg.
Subsystem: Heparan sulfate degradation

- L-Glutamyl-tRNA(Glu) + H+ + NADPH → L-Glutamate 1-semialdehyde + NADP+ + tRNA (Glu) in the cytosol. glutamyl-tRNA reductase (EC 1.2.1.70), encoded by g.2556.peg.822.
- ATP + L-glutamate + tRNA (Glu) → AMP + L-Glutamyl-tRNA(Glu) + Diphosphate in the cytosol. Glutamyl-tRNA synthetase (EC 6.1.1.17), encoded by g.2556.peg.2432.
Subsystem: tRNA Charging

- CO2 + H2O ⇌ H+ + Bicarbonate in the cytosol. Carboxylic Acid Dissociation (EC 4.2.1.1), encoded by g.2556.peg.322.
- Hydrogen peroxide + methanol → formaldehyde + 2 H2O in the cytosol. Peroxidase (Multiple Substrates) (EC 1.11.1.21, 1.11.1.6, 1.11.1.7), encoded by g.2556.peg.4601 or g.2556.peg.4601.
Subsystem: Miscellaneous

- Isopentenyl diphosphate ⇌ Dimethylallyl diphosphate in the cytosol. Isopentenyl-Diphosphate D-Isomerase (EC 5.3.3.2), encoded by g.2556.peg.2763.
Subsystem: Squalene and cholesterol synthesis

- H2O + pantetheine → cysteaminium + (R)-Pantothenate in the cytosol. (R)-Pantetheine Amidohydrolase (EC 3.5.1.92), encoded by g.2556.peg.65.
- N-[(R)-pantothenoyl]-L-cysteinate + ATP ⇌ N-((R)-4-Phosphopantothenoyl)-L-cysteine + ADP + H+ in the cytosol. ATP:Pantothenate 4-Phosphotransferase (EC 2.7.1.33), encoded by g.2556.peg.4780.
Subsystem: CoA catabolism

- H2O + Diphosphate → H+ + 2 phosphate in the cytosol. Inorganic Diphosphatase (EC 3.6.1.1), encoded by g.2556.peg.4022.
Subsystem: Oxidative phosphorylation

- NAD+ + All-trans-Retinol ⇌ H+ + NADH + All-trans-Retinal in the cytosol. Retinol Dehydrogenase (All-Trans) (EC 1.1.1.1, 1.1.1.105), encoded by g.2556.peg.1050 or g.2556.peg.3988 or g.2556.peg.4739 or g.2556.peg.222.
Subsystem: Vitamin A metabolism

- ATP + Lipoate ⇌ lipoyl-AMP(1-) + Diphosphate in the cytosol. RE1944 (EC 2.3.1.65), encoded by g.2556.peg.4430 or g.2556.peg.4686 or g.2556.peg.4020.
Subsystem: Lipoate metabolism

- H2O + Sedoheptulose 1,7-bisphosphate → phosphate + Sedoheptulose 7-phosphate in the cytosol. Sedoheptulose 1,7-bisphosphate 1-phosphohydrolase, encoded by g.2556.peg.1091.
Subsystem: Carbon fixation in photosynthetic organisms

- ATP + H2O + Selenide → AMP + phosphate + Selenophosphate in the cytosol. Selenophosphate Synthase (EC 2.7.9.3), encoded by g.2556.peg.652.
Subsystem: Selenoamino acid metabolism

- 3beta-hydroxyandrost-5-en-17-one 3-sulfate(1-) + H2O → 3beta-hydroxyandrost-5-en-17-one + H+ + sulfate in the cytosol. Steryl-Sulfatase (EC 3.1.6.2), encoded by g.2556.peg.3948 or g.2556.peg.3769.
Subsystem: Steroid metabolism

- NAD+ + 5beta-cholestane-3alpha,7alpha,26-triol ⇌ H+ + NADH + 3alpha,7alpha-dihydroxy-5beta-cholestan-26-al in the cytosol. Alcohol Dehydrogenase Bile Acid Biosynthesis, encoded by g.2556.peg.3988 or g.2556.peg.1050 or g.2556.peg.4739 or g.2556.peg.222.
Subsystem: Bile acid synthesis